A KEGG organism pathway
Organism: Sinorhizobium meliloti SM11 (Prokaryotes > Bacteria > Alphaproteobacteria > Sinorhizobium)
Projected from a reference pathway through KEGG orthologs, so not all of it need apply to this organism.

## Reaction sequence 1
(1) D-Glucuronate <=> D-Fructuronate (R01482, EC 5.3.1.12). Catalysed by glucuronate isomerase: uxaC (SM11_pD0668).
(2) D-Fructuronate <=> D-Mannonate. D-Mannonate + NAD+ <=> D-Fructuronate + NADH + H+ (R02454, EC 1.1.1.57). Catalysed by fructuronate reductase: uxuB (SM11_pD0176).
(3) D-Mannonate <=> 2-Dehydro-3-deoxy-D-gluconate. D-Mannonate <=> 2-Dehydro-3-deoxy-D-gluconate + H2O (R05606, EC 4.2.1.8). Catalysed by mannonate dehydratase: uxuA (SM11_pD1180).
(4) 2-Dehydro-3-deoxy-D-gluconate <=> 2-Dehydro-3-deoxy-6-phospho-D-gluconate. ATP + 2-Dehydro-3-deoxy-D-gluconate <=> ADP + 2-Dehydro-3-deoxy-6-phospho-D-gluconate (R01541, EC 2.7.1.45). Catalysed by 2-dehydro-3-deoxygluconokinase: kdgK (SM11_chr2559).
(5) 2-Dehydro-3-deoxy-6-phospho-D-gluconate <=> Pyruvate + D-Glyceraldehyde 3-phosphate. 2-Dehydro-3-deoxy-6-phospho-D-gluconate <=> D-Glyceraldehyde 3-phosphate + Pyruvate (R05605, EC 4.1.2.14). Catalysed by 2-dehydro-3-deoxyphosphogluconate aldolase / (4S)-4-hydroxy-2-oxoglutarate aldolase: eda1 (SM11_chr2709), eda2 (SM11_chr3053).

## Further reactions
UDP-glucose <=> UDP-glucuronate. UDP-glucose + H2O + 2 NAD+ <=> UDP-glucuronate + 2 NADH + 2 H+ (R00286, EC 1.1.1.22). Catalysed by UDPglucose 6-dehydrogenase: rkpK (SM11_chr0747).
Xylitol <=> D-Xylulose. Xylitol + NAD+ <=> D-Xylulose + NADH + H+ (R01896, EC 1.1.1.14, 1.1.1.9). Catalysed by L-iditol 2-dehydrogenase: SM11_pD0453; D-xylulose reductase: SM11_chr2680.
D-Xylulose <=> D-Xylulose 5-phosphate. ATP + D-Xylulose <=> ADP + D-Xylulose 5-phosphate (R01639, EC 2.7.1.17). Catalysed by xylulokinase: SM11_chr2715, SM11_chr2716, SM11_chr2723, xylB (SM11_chr3067).
D-Glucose 1-phosphate => UDP-glucose. UTP + D-Glucose 1-phosphate <=> Diphosphate + UDP-glucose (R00289, EC 2.7.7.9). Catalysed by UTP--glucose-1-phosphate uridylyltransferase: exoN2 (SM11_chr2972), exoN (SM11_pD0514).
D-Galacturonate <=> D-Tagaturonate (R01983, EC 5.3.1.12). Catalysed by glucuronate isomerase: uxaC.
3-Dehydro-L-gulonate => 3-Dehydro-L-gulonate 6-phosphate. 3-Dehydro-L-gulonate + ATP <=> 3-Dehydro-L-gulonate 6-phosphate + ADP (R07127, EC 2.7.1.53). Catalysed by L-xylulokinase: lyx (SM11_pD1131).
L-Xylulose <=> L-Xylulose 5-phosphate. ATP + L-Xylulose <=> ADP + L-Xylulose 5-phosphate (R01901, EC 2.7.1.53). Catalysed by L-xylulokinase: lyx.
L-Xylulose <=> L-Lyxose (R01906, EC 5.3.1.-). Catalysed by L-rhamnose isomerase / sugar isomerase: rhaI (SM11_chr0262).
D-Xylonate <=> 2-Dehydro-3-deoxy-D-xylonate. D-Xylonate <=> 2-Dehydro-3-deoxy-D-xylonate + H2O (R02429, EC 4.2.1.82). Catalysed by xylonate dehydratase: SM11_pC1613.
2,5-Dioxopentanoate => 2-Oxoglutarate. 2,5-Dioxopentanoate + NADP+ + H2O <=> 2-Oxoglutarate + NADPH + H+ (R00264, EC 1.2.1.26). Catalysed by 2,5-dioxopentanoate dehydrogenase: SM11_pD1349.
2,5-Dioxopentanoate => 2-Oxoglutarate. 2,5-Dioxopentanoate + NAD+ + H2O <=> 2-Oxoglutarate + NADH + H+ (R11768, EC 1.2.1.-). Catalysed by alpha-ketoglutaric semialdehyde dehydrogenase: araE (SM11_pD0414).
D-Xylose <=> D-Xylulose (R01432, EC 5.3.1.5). Catalysed by xylose isomerase: xylA (SM11_chr3066).
Pectate => 4-(4-Deoxy-alpha-D-gluc-4-enuronosyl)-D-galacturonate. Pectate <=> 4-(4-Deoxy-alpha-D-gluc-4-enuronosyl)-D-galacturonate + Pectate (R02361, EC 4.2.2.2). Catalysed by pectate lyase: SM11_pC0094, SM11_pD0849.
5-Dehydro-4-deoxy-D-glucuronate <=> (4S)-4,6-Dihydroxy-2,5-dioxohexanoate (R04383, EC 5.3.1.17). Catalysed by 4-deoxy-L-threo-5-hexosulose-uronate ketol-isomerase: kduI (SM11_pC1626), SM11_pD0673.
4-Deoxy-L-threo-hex-4-enopyranuronate <=> 5-Dehydro-4-deoxy-D-glucuronate (R13196, EC 4.2.99.25). Catalysed by unsaturated pyranuronate lyase: SM11_pD0675.
2-Dehydro-3-deoxy-D-gluconate <=> (4S)-4,6-Dihydroxy-2,5-dioxohexanoate. 2-Dehydro-3-deoxy-D-gluconate + NAD+ <=> (4S)-4,6-Dihydroxy-2,5-dioxohexanoate + NADH + H+ (R01542, EC 1.1.1.127). Catalysed by 2-dehydro-3-deoxy-D-gluconate 5-dehydrogenase: SM11_pD0674.
D-Ribulose 5-phosphate <=> D-Xylulose 5-phosphate (R01529, EC 5.1.3.1). Catalysed by ribulose-phosphate 3-epimerase: rpe (SM11_chr1642), ppe (SM11_pD1415).
D-Ribulose <=> D-Ribulose 5-phosphate. ATP + D-Ribulose <=> ADP + D-Ribulose 5-phosphate (R01526, EC 2.7.1.47). Catalysed by D-ribulokinase: SM11_chr2591; D-ribulokinase: SM11_chr1029.
D-Ribulose 1-phosphate <=> Glycerone phosphate + Glycolaldehyde (R12696, EC 4.1.2.17). Catalysed by L-fuculose-phosphate aldolase: fucA1 (SM11_chr1026), fucA2 (SM11_pD1140).

Name of this pathway: Pentose and glucuronate interconversions - Sinorhizobium meliloti SM11
KEGG pathway smx00040
Class: Metabolism > Carbohydrate metabolism

## Modules complete in this genome
Glucuronate degradation, glucuronate => pyruvate + glyceraldehyde-3P (M00061)
